Cationic antimicrobial peptide (CAMP) resistance - Helicobacter pylori Puno135
KEGG pathway heu01503
Organism: Helicobacter pylori Puno135 (Prokaryotes > Bacteria > Campylobacterota > Helicobacter)
Projected from a reference pathway through KEGG orthologs, so not all of it need apply to this organism.
Class: Human Diseases > Drug resistance: antimicrobial

Cationic antimicrobial peptides (CAMPs) play an important role in host defense against microbial infection and are key components of the innate immune response. These are found among all classes of life ranging from prokaryotes to humans. In addition to the natural peptides, thousands of synthetic variants have been produced. CAMPs weaken the integrity of the bacterial inner and outer membranes and subsequently kill bacterial cells. On the other hand, bacteria have developed a number of mechanisms against CAMPs. These resistance mechanisms include decreased affinity to CAMPs by substitution of anionic cell surface constituents with cationic molecules; biosynthesis and crosslinking of cell envelope components; external trapping mechanisms that bind or neutralize the CAMPs by direct secretion of proteins, or the release of CAMPs binding molecules from the host cell surface; membrane efflux pumps; and production of peptidases.

Interactions and regulation (reference wiring, genes placed by orthology)
* Key: -> activation, -| inhibition, => induced expression, =| repressed expression, --- binding, -+- dissociation, ..> indirect effect, -/- lost interaction, ... state change.
* HPPN135_03000 [acrA] --- HPPN135_03005 [acrB]
* the complex of HPPN135_03000 [acrA] + HPPN135_03005 [acrB] --- HPPN135_02995 [tolC]/HPPN135_07540 [tolC]
* HPPN135_07050 [lpxA] -> KDO2-lipid A

Genes
* HPPN135_00110: lipid A phosphoethanolamine transferase [K03760; EC 2.7.8.43]
* HPPN135_03805: N-acetylmuramoyl-L-alanine amidase [K01448; EC 3.5.1.28]
* HPPN135_02195: protease DO [K04771; EC 3.4.21.107]
* HPPN135_07280: peptidyl-prolylcis-transisomeraseB, cyclosporin-type rotamase [K03767; EC 5.2.1.8]
* HPPN135_03000: membrane fusion protein of the hefABC efflux system HefB [K03585]
* HPPN135_03005: cytoplasmic pump protein of the hefABC efflux system HefC [K18138]
* HPPN135_02995: outer-membrane protein of the hefABC efflux system HefA [K12340]
* HPPN135_07540: lipase-like protein [K12340]
* HPPN135_07050: UDP-N-acetylglucosamine acyltransferase [K00677; EC 2.3.1.129]
